One subsystem of KBase model GCF_000092985.1, a genome-scale metabolic model of Nocardiopsis dassonvillei subsp. dassonvillei DSM 43111: 11 reactions and 12 genes.
The model file names no subsystems; reactions are grouped by the subsystem or pathway that their identifiers have in BiGG, VMH, KEGG or MetaCyc, so a group may be only a fragment of its pathway.

- ATP + PAN <=> ADP + H+ + 4-phosphopantothenate in the cytosol. ATP:pantothenate 4'-phosphotransferase (EC 2.7.1.33), encoded by NDAS_RS24630 or (NDAS_RS20505 and NDAS_RS11155).
- CTP + L-Cysteine + 4-phosphopantothenate => PPi + CMP + 2 H+ + (R)-4'-Phosphopantothenoyl-L-cysteine in the cytosol. (R)-4'-Phosphopantothenate:L-cysteine ligase (EC 6.3.2.5), encoded by NDAS_RS15275.
- H+ + (R)-4'-Phosphopantothenoyl-L-cysteine => CO2 + Phosphopantetheine in the cytosol. N-[(R)-4'-Phosphopantothenoyl]-L-cysteine carboxy-lyase (EC 4.1.1.36), encoded by NDAS_RS15275.
- ATP + Phosphopantetheine <=> PPi + Dephospho-CoA in the cytosol. ATP:pantetheine-4'-phosphate adenylyltransferase (EC 2.7.7.3), encoded by NDAS_RS01070.
- ATP + Dephospho-CoA => ADP + CoA + H+ in the cytosol. ATP:dephospho-CoA 3'-phosphotransferase (EC 2.7.1.24), encoded by NDAS_RS04805.
- ATP + L-Cysteine + 4-phosphopantothenate => PPi + AMP + 2 H+ + (R)-4'-Phosphopantothenoyl-L-cysteine in the cytosol. (R)-4'-Phosphopantothenate:L-cysteine ligase (EC 6.3.2.5, 6.3.2.51), encoded by NDAS_RS15275.
- NADP + Pantoate <=> NADPH + H+ + 2-Dehydropantoate in the cytosol. (R)-Pantoate:NADP+ 2-oxidoreductase (EC 1.1.1.169), encoded by NDAS_RS00880 or (NDAS_RS11915 and NDAS_RS09805 and NDAS_RS20330).
- H2O + 3-Methyl-2-oxobutanoate + 5-10-Methylenetetrahydrofolate <=> Tetrahydrofolate + 2-Dehydropantoate in the cytosol. 5,10-Methylenetetrahydrofolate:3-methyl-2-oxobutanoate hydroxymethyltransferase (EC 2.1.2.11), encoded by NDAS_RS15835.
- NADPH + H+ + ALCTT <=> NADP + 2,3-Dihydroxy-isovalerate in the cytosol. 2,3-Dihydroxy-3-methylbutanoate:NADP+ oxidoreductase (isomerizing) (EC 1.1.1.86), encoded by NDAS_RS00880.
- 2,3-Dihydroxy-isovalerate => H2O + 3-Methyl-2-oxobutanoate in the cytosol. 2,3-Dihydroxy-3-methylbutanoate hydro-lyase (EC 4.2.1.9), encoded by NDAS_RS16925.
- CoA + apo-ACP => Adenosine 3-5-bisphosphate + ACP in the cytosol. CoA:apo-[acyl-carrier-protein] pantetheinephosphotransferase (EC 2.7.8.-, 2.7.8.7), no gene assigned.

Genes: NDAS_RS15275, NDAS_RS16925, NDAS_RS04805, NDAS_RS01070, NDAS_RS24630, NDAS_RS20505, NDAS_RS11155, NDAS_RS00880, NDAS_RS11915, NDAS_RS09805, NDAS_RS20330, NDAS_RS15835

Subsystem: Pantothenate and CoA biosynthesis